JX_bin_23_pep (JianfengLiu1/Biohydrogen_GEMs_iMeta): Transport, extracellular
Organism: an organism or community that the file does not name
28 reactions and 11 genes.
The model file names no subsystems; reactions are grouped by the subsystem or pathway that their identifiers have in BiGG, VMH, KEGG or MetaCyc, so a group may be only a fragment of its pathway.

1. Acetaldehyde reversible transport (ACALDt)
   Acetaldehyde [extracellular space] ⇌ Acetaldehyde [cytosol]
   Genes: none (spontaneous)

2. N-acetylneuraminate proton symport (ACNAMt2)
   N-Acetylneuraminate [extracellular space] + H+ [extracellular space] → N-Acetylneuraminate [cytosol] + H+ [cytosol]
   Genes: JX_bin_23_GM000167

3. Benzoate transport (diffusion) (BZt)
   Benzoate [extracellular space] ⇌ Benzoate [cytosol]
   Genes: none (spontaneous)

4. CO2 transporter via diffusion (CO2t)
   CO2 [extracellular space] ⇌ CO2 [cytosol]
   Genes: none (spontaneous)

5. Cytidine transport in via sodium symport (CYTDt4)
   Cytidine [extracellular space] + Sodium [extracellular space] → Cytidine [cytosol] + Sodium [cytosol]

6. Deoxyribose transport via ABC system (DRIBabc)
   ATP [cytosol] + Deoxyribose [extracellular space] + H2O [cytosol] → ADP [cytosol] + Deoxyribose [cytosol] + H+ [cytosol] + Phosphate [cytosol]
   Genes: JX_bin_23_GM000139 and JX_bin_23_GM000140 and JX_bin_23_GM000503

7. Iron  II  transport (FE2t)
   Fe2+ [extracellular space] → Fe2+ [cytosol]
   Genes: JX_bin_23_GM000521 or JX_bin_23_GM000642 or JX_bin_23_GM001089

8. Guanine reversible transport via proton symport (GUAt2r)
   Guanine [extracellular space] + H+ [extracellular space] → Guanine [cytosol] + H+ [cytosol]
   Genes: JX_bin_23_GM000087

9. H2O transport via diffusion (H2Ot)
   H2O [extracellular space] ⇌ H2O [cytosol]
   Genes: none (spontaneous)

10. Hypoxanthine reversible transport via proton symport (HXANt2r)
   H+ [extracellular space] + Hypoxanthine [extracellular space] → H+ [cytosol] + Hypoxanthine [cytosol]
   Genes: JX_bin_23_GM000087

11. Maltotetraose transport via ABC system (MALTTTRabc), EC 3.6.3
   ATP [cytosol] + H2O [cytosol] + Maltotetraose [extracellular space] → ADP [cytosol] + H+ [cytosol] + Maltotetraose [cytosol] + Phosphate [cytosol]
   Genes: JX_bin_23_GM000168

12. Maltose transport in via proton symport (MALTt2)
   H+ [extracellular space] + Maltose [extracellular space] → H+ [cytosol] + Maltose [cytosol]
   Genes: JX_bin_23_GM000167

13. D mannose transport in via proton symport (MANt2)
   H+ [extracellular space] + D-Mannose [extracellular space] → H+ [cytosol] + D-Mannose [cytosol]
   Genes: JX_bin_23_GM000167

14. Phosphate reversible transport via symport (PIt2r)
   H+ [extracellular space] + Phosphate [extracellular space] → H+ [cytosol] + Phosphate [cytosol]
   Genes: JX_bin_23_GM000540

15. L proline reversible transport via proton symport (PROt2r)
   H+ [extracellular space] + L-Proline [extracellular space] → H+ [cytosol] + L-Proline [cytosol]
   Genes: JX_bin_23_GM001280

16. Na+/Proline-L symporter (PROt4)
   Sodium [extracellular space] + L-Proline [extracellular space] → Sodium [cytosol] + L-Proline [cytosol]
   Genes: JX_bin_23_GM001280

17. Spermidine transport in via proton antiport (SPMDt3i)
   H+ [extracellular space] + Spermidine [cytosol] → H+ [cytosol] + Spermidine [extracellular space]

18. Uridine transport in via proton symport (URIt2)
   H+ [extracellular space] + Uridine [extracellular space] → H+ [cytosol] + Uridine [cytosol]

Boundary reactions, cytosol, both ways: D-Aspartate; Glycerol.

Boundary reactions, extracellular space, both ways: Glycolaldehyde; Nicotinamide; Octadecenoate (n-C18:1); Protoheme; Pyridoxine; Urea; D-Xylose; L-Homoserine.